Butanoate metabolism in Staphylococcus lugdunensis HKU09 01
Subsystem of EMBL GEMs Staphylococcus lugdunensis HKU09 01, a genome-scale metabolic model of Staphylococcus lugdunensis HKU09 01. It holds 3 reactions and 2 genes.
The model file names no subsystems; reactions are grouped by the subsystem or pathway that their identifiers have in BiGG, VMH, KEGG or MetaCyc, so a group may be only a fragment of its pathway.

- NAD+ + R Acetoin → H+ + NADH + Diacetyl in the cytosol. Acetoin dehydrogenase (EC 1.1.1.303), encoded by AL499_RS07540.
- NADP+ + R Acetoin → H+ + NADPH + Diacetyl in the cytosol. Acetoin dehydrogenase, encoded by AL499_RS07540.
- CO2 + H2O ⇌ H+ + Bicarbonate in the cytosol. HCO3 equilibration reaction (EC 4.2.1.1), encoded by WP_002459854.1 (can also be spontaneous).